One subsystem of AGORA2 Escherichia coli O157 H7 str G5101, a genome-scale metabolic model of Escherichia coli O157 H7 str G5101, version 2.01: 8 reactions and 9 genes.

- Galactitol 1-phosphate + NAD+ <=> H+ + NADH + D-Tagatose 6-phosphate in the cytosol. Galactitol-1-phosphate dehydrogenase (EC 1.1.1.251), encoded by ECO5101_RS19870.
- H2O + Lactose => D-Galactose + D-glucose in the cytosol. b-galactosidase (EC 3.2.1.23), encoded by ECO5101_RS07130.
- ATP + D-Galactose => ADP + D-galactopyranose 1-phosphate + H+ in the cytosol. Galactokinase (EC 2.7.1.6), encoded by ECO5101_RS04695.
- D-galactopyranose 1-phosphate + H+ + UTP <=> Diphosphate + UDP-D-galactose(2-) in the cytosol. Galactose-1-Phosphate Uridylyltransferase (EC 2.7.7.10, 2.7.7.64), encoded by ECO5101_RS04690.
- UDPglucose <=> UDP-D-galactose(2-) in the cytosol. UDPglucose 4-Epimerase (EC 5.1.3.2), encoded by ECO5101_RS20095 or ECO5101_RS04685.
- D-galactopyranose 1-phosphate + UDPglucose <=> D-Glucose 1-phosphate + UDP-D-galactose(2-) in the cytosol. UDPglucose-Hexose-1-Phosphate Uridylyltransferase (EC 2.7.7.12), no gene assigned.
- D-Glucose 1-phosphate + H+ + UTP <=> Diphosphate + UDPglucose in the cytosol. UTP-Glucose-1-Phosphate Uridylyltransferase (EC 2.7.7.9), encoded by ECO5101_RS20100 or ECO5101_RS02070.
- D-Tagatose 1,6-biphosphate <=> Dihydroxyacetone phosphate + Glyceraldehyde 3-phosphate in the cytosol. Tagatose-bisphosphate aldolase (EC 4.1.2.40), encoded by ECO5101_RS14520.

Subsystem: Galactose metabolism